Cardiolipin Biosynthesis CL(8:0/12:0/15:0/18:2(9Z,11Z)) (SMP0668054)

Organism: Rattus norvegicus
Category: Metabolite Pathway / Metabolic
Propagated by homology from SMP0227079

Summary:
Cardiolipin (CL) is an important component of the inner mitochondrial membrane where it constitutes about 20% of the total lipid composition. It is essential for the optimal function of numerous enzymes that are involved in mitochondrial energy metabolism (Wikipedia). Cardiolipin biosynthesis occurs mainly in the mitochondria, but there also exists an alternative synthesis route for CDP-diacylglycerol that takes place in the endoplasmic reticulum. This second route may supplement this pathway. All membrane-localized enzymes are coloured dark green in the image. First, dihydroxyacetone phosphate (or glycerone phosphate) from glycolysis is used by the cytosolic enzyme glycerol-3-phosphate dehydrogenase [NAD(+)] to synthesize sn-glycerol 3-phosphate. Second, the mitochondrial outer membrane enzyme glycerol-3-phosphate acyltransferase esterifies an acyl-group to the sn-1 position of sn-glycerol 3-phosphate to form 1-acyl-sn-glycerol 3-phosphate (lysophosphatidic acid or LPA). Third, the enzyme 1-acyl-sn-glycerol-3-phosphate acyltransferase converts LPA into phosphatidic acid (PA or 1,2-diacyl-sn-glycerol 3-phosphate) by esterifying an acyl-group to the sn-2 position of the glycerol backbone. PA is then transferred to the inner mitochondrial membrane to continue cardiolipin synthesis. Fourth, magnesium-dependent phosphatidate cytidylyltransferase catalyzes the conversion of PA into CDP-diacylglycerol. Fifth, CDP-diacylglycerol--glycerol-3-phosphate 3-phosphatidyltransferase synthesizes phosphatidylglycerophosphate (PGP). Sixth, phosphatidylglycerophosphatase and protein-tyrosine phosphatase dephosphorylates PGP to form phosphatidylglycerol (PG). Last, cardiolipin synthase catalyzes the synthesis of cardiolipin by transferring a phosphatidyl group from a second CDP-diacylglycerol to PG. It requires a divalent metal cation cofactor.

References:
PMID 15057822, PMID 22673903, PMID 15489334, PMID 15632090